One subsystem of AGORA2 Veillonella atypica KON, a genome-scale metabolic model of Veillonella atypica KON, version 2.01: 9 reactions and 16 genes.

1. 2-Hydroxy-3-oxoadipate glyoxylate-lyase (carboxylating)
   2-Hydroxy-3-oxoadipate + CO2 <=> 2-Oxoglutarate + glyoxylate + H+  (cytosol)
   Genes: VAHSUH02_RS00655 or WP_005382160.1

2. glyoxalate carboligase, EC 4.1.1.47
   2 glyoxylate + H+ => 2-Hydroxy-3-oxopropanoate + CO2  (cytosol)
   Genes: speD [WP_005377253.1]

3. Glycolate dehydrogenase (NAD), EC 1.1.1.26
   glyoxylate + H+ + NADH => glycolate + NAD+  (cytosol)
   Genes: WP_005384412.1

4. Formate Dehydrogenase, EC 1.2.1.2
   Formate + NAD+ => CO2 + NADH  (cytosol)
   Genes: VAHSUH02_RS01480

5. Glycoaldehyde:CO2 ligase, EC 4.1.1.40
   CO2 + glycolaldehyde => H+ + 3-hydroxypyruvate  (cytosol)
   Genes: VAHSUH02_RS08245 or VAHSUH02_RS07995

6. Glycerate Kinase, EC 2.7.1.165, 2.7.1.31
   ATP + D-glycerate => D-Glycerate 2-phosphate + ADP + H+  (cytosol)
   Genes: VAHSUH02_RS09560

7. lacaldehyde reductase (S-propane-1,2-diol forming), EC 1.1.1.77
   H+ + (S)-lactaldehyde + NADH <=> (S)-propane-1,2-diol + NAD+  (cytosol)
   Genes: (VAHSUH02_RS08225 or WP_038149075.1) or (VAHSUH02_RS08225 or WP_038149075.1)

8. Phosphoglycolate Phosphatase, EC 3.1.3.18
   2-phosphonatoglycolate(3-) + H2O => glycolate + phosphate  (cytosol)
   Genes: VAHSUH02_RS06055 or VAHSUH02_RS06745

9. L(+)-tartrate dehydratase, EC 4.2.1.32
   L-tartrate => H2O + Oxaloacetate  (cytosol)
   Genes: (VAHSUH02_RS01025 or VAHSUH02_RS01815) or (VAHSUH02_RS01810 or VAHSUH02_RS01030)

Subsystem: Glyoxylate and dicarboxylate metabolism